IGPS (BioSystemsUM/BioISO): Exchange and demand reactions
Organism: Escherichia coli str. K-12 substr. MG1655
330 reactions.

Boundary reactions, cytoplasm, leaves the system: p-Cresol; 5'-deoxyribose; Aminoacetaldehyde; S-Adenosyl-4-methylthio-2-oxobutanoate; (2R,4S)-2-methyl-2,3,3,4-tetrahydroxytetrahydrofuran; Oxamate.

Boundary reactions, extracellular, leaves the system: (R)-Propane-1,2-diol; (S)-Propane-1,2-diol; 1,4-alpha-D-glucan; 1,5-Diaminopentane; 2',3'-Cyclic AMP; 2',3'-Cyclic CMP; 2',3'-Cyclic GMP; 2',3'-Cyclic UMP; 2,3-diaminopropionate; meso-2,6-Diaminoheptanedioate; 2-Dehydro-3-deoxy-D-gluconate; 3,4-Dihydroxyphenylacetaldehyde; 3'-AMP; 3'-cmp; 3'-GMP; 3-hydroxycinnamic acid; 3-Hydroxypropanoate; 3-(3-hydroxy-phenyl)propionate; 3'-UMP; 4-Aminobutanoate; 4-Hydroxyphenylacetaldehyde; 5-Dehydro-D-gluconate; 5-Methylthio-D-ribose; L-alanine-D-glutamate; L-alanine-D-glutamate-meso-2,6-diaminoheptanedioate; L-alanine-D-glutamate-meso-2,6-diaminoheptanedioate-D-alanine; L-alanine-L-glutamate; Acetate; Acetoacetate; Acetaldehyde; N-Acetyl-D-galactosamine; N-Acetyl-D-galactosamine 1-phosphate; N-Acetyl-D-glucosamine; N-Acetyl-D-glucosamine 1-phosphate; N-Acetyl-D-mannosamine; N-Acetylmuramate; N-Acetylneuraminate; 4-Amino-4-deoxy-L-arabinose modified core oligosaccharide lipid A; O-Acetyl-L-serine; Adenine; Adenosine; Adenosylcobalamin; silver; Agmatine; 2-Oxoglutarate; beta-Alanine; D-Alanine; L-Alanine; D-Alanyl-D-alanine; D-Allose; Allantoin; AMP; N-Acetyl-D-glucosamine(anhydrous)N-Acetylmuramic acid; L-Arabinose; Arbutin; aerobactin minus Fe3; Aerobactin; L-Arginine; L-Ascorbate; L-Asparagine; arsenite; L-Aspartate; Biotin; Butyrate (n-C4:0); butanesulfonate; Cobinamide; Cadmium; Cys-Gly; Choline; N,N'-diacetylchitobiose; Citrate; Chloramphenicol; CMP; core oligosaccharide lipid A; core oligosaccharide lipid A diphosphate; coprogen; coprogen unloaded (no Fe(III)); L-Carnitine; D-Carnitine; Cytosine; Cu+; Hydrogen cyanide; Cyanate; D-Cysteine; L-Cysteine; Cytidine; Deoxyadenosine; dAMP; Decanoate (n-C10:0); dCMP; Deoxycytidine; Dodecanoate (n-C12:0); dGMP; Deoxyguanosine; Dihydroxyacetone; dIMP; Deoxyinosine; Dimethyl sulfide; Dimethyl sulfoxide; Dopamine; doxorubicin; dTMP; dUMP; Deoxyuridine; (enterobacterial common antigen)x4 core oligosaccharide lipid A; phosphoethanolamine KDO(2)-lipid (A); Enterochelin; Ethanolamine; ethanesulfonate; Ethanol; D-Fructose 6-phosphate; Formaldehyde; Fe(III)dicitrate; ferric 2,3-dihydroxybenzoylserine; Fe(III)hydroxamate; Fe(III)hydoxamate, unloaded; Ferrichrome; Ferrichrome minus Fe(III); Fe-enterobactin; ferroxamine; ferroxamine minus Fe(3); Formate; D-Fructose; fructoselysine; D-Fructuronate; L-Fucose; Fumarate; fusidic acid; D-Glucose 1-phosphate; sn-Glycero-3-phosphocholine; sn-Glycero-3-phosphoethanolamine; Glycerophosphoglycerol; sn-Glycero-3-phospho-1-inositol; Glycerophosphoserine; D-Glucose 6-phosphate; D-Galactose; beta D-Galactose; alpha-D-Galactose 1-phosphate; D-Galactarate; D-Galactonate; L-Galactonate; Galactitol; D-Galacturonate; D-Glucosamine; D-Glucosamine 6-phosphate; gamma-butyrobetaine; GDP; D-Gluconate; D-Glucarate; D-Glucuronate.

Boundary reactions, extracellular, leaves the system: D-Glucuronate 1-phosphate; L-Glutamine; L-Glutamate; Glycine; D-Glyceraldehyde; Glycine betaine; Glycerol; (R)-Glycerate; Glycerol 2-phosphate; Glycerol 3-phosphate; Glycolate; GMP; Guanosine; Oxidized glutathione; Reduced glutathione; GTP; Guanine; H2; Hydrogen peroxide; Hydrogen sulfide; hepta-acylated core oligosaccharide lipid A (E. coli); hepta-acylated KDO(2)-lipid (A); Hexadecanoate (n-C16:0); Hexadecenoate (n-C16:1); Hg2+; L-Histidine; L-Homoserine; Hexanoate (n-C6:0); Hypoxanthine; L-Idonate; L-Isoleucine; IMP; Indole; myo-Inositol; Inosine; Isethionic acid; KDO(2)-lipid IV(A); D-Lactate; L-Lactate; Lactose; L-Leucine; KDO(2)-lipid (A); cold adapted KDO(2)-lipid (A); Lipoate; L-Lysine; L-Lyxose; D-Malate; L-Malate; Maltose; Maltohexaose; Maltopentaose; Maltotriose; Maltotetraose; D-Mannose; D-Mannose 6-phosphate; 2(alpha-D-Mannosyl)-D-glycerate; Melibiose; Methanol; D-Methionine; L-Methionine; L-methionine-R-sulfoxide; L-Methionine Sulfoxide; minocycline; myo-Inositol hexakisphosphate; S-Methyl-L-methionine; D-Mannitol; methanesulfonate; Nitrous oxide; Nicotinate; NMN; Nitric oxide; Nitrite; Nitrate; novobiocin; (O16 antigen)x4 core oligosaccharide lipid A; Superoxide anion; octadecanoate (n-C18:0); octadecenoate (n-C18:1); octanoate (n-C8:0); Ornithine; Orotate; Phenylacetaldehyde; Phenethylamine; L-Phenylalanine; Protoheme; (R)-Pantothenate; Propionate (n-C3:0); Propanal; Phenylpropanoate; Phosphonate; L-Proline; L-Prolinylglycine; psicoselysine; O-Phospho-L-serine; Putrescine; Pyridoxamine; Pyridoxal; Pyridoxine; Pyruvate; Quinate; alpha-D-Ribose 5-phosphate; rifampin; D-Ribose; L-Rhamnose; D-Sorbitol; D-Serine; L-Serine; Shikimate; sulfur dioxide; Sulfite; Spermidine; Succinate; Sucrose; sulfoacetate; D-tartrate; L-tartrate; Taurine; Thiocyanate; Thiamin; L-Threonine; L-Threonine O-3-phosphate; Thymine; Thymidine; trimethylamine; Trimethylamine N-oxide; Trehalose; L-Tryptophan; Thiosulfate; tetradecanoate (n-C14:0); tetradecenoate (n-C14:1); tetracycline; Tyramine; L-Tyrosine; Phosphotyrosine; UDP-N-acetyl-D-glucosamine; UDP-N-acetyl-D-galactosamine; UDPglucose; UDPgalactose; UDP-D-glucuronate; UMP; Uracil; Urea; Uridine; L-Valine; Xanthine; Xanthosine 5'-phosphate; Xanthosine; D-Xylose; L-Xylulose.

Boundary reactions, extracellular, both ways: Calcium; Cob(I)alamin; Chloride; CO2; Co2+; Cu2+; Fe2+; Fe3+; D-Glucose; H+; H2O; potassium; magnesium; Mn2+; Molybdate; Sodium; Ammonium; nickel; O2; Phosphate; Selenate; selenite; Sulfate; tungstate; Zinc.